One subsystem of blankName (saracardoso/Metabolic_Models), a genome-scale metabolic model of Homo sapiens: 3 reactions and 2 genes.

reaction | equation | compartment | EC | gene rule | PMID
MAR08613 | 2 aquacob(III)alamin + NADH => 2 cob(II)alamin + H+ + 2 H2O + NAD+ | cytosol | - | - | -
MAR08615 | cob(II)alamin + NADH <=> cob(I)alamin + H+ + NAD+ | mitochondria | 2.5.1.17 | MMAB or MMAA | -
MAR08616 | ATP + cob(I)alamin + H+ <=> cobamide-coenzyme + triphosphate | mitochondria | 2.5.1.17 | MMAB or MMAA | -

Subsystem: Vitamin B12 metabolism